One subsystem of Model Exported from COBRA Toolbox (emilpaulitz/PCM), a genome-scale metabolic model of Arabidopsis thaliana: 31 reactions and 17 genes.

1. RuBisCO, EC 4.1.1.39
   O2, oxygen + Ribulose 1,5-bisphosphate + 3 rubisco carboxylation/oxygenation constraint + 3.58774 prot_O03042 + 1.36965 prot_P10795 -> 2 H+, proton + 3-Phosphoglycerate + 2-Phosphoglycolate  (chloroplast)
   Genes: rbcL [AtCg00490] and RBCS1A [At1g67090]

2. (S)-malate:NAD+ oxidoreductase (reversible), EC 1.1.1.37
   NADH + Oxaloacetate + H+, proton + 0.00258718 prot_Q9SN86 -> Malate + NAD+  (chloroplast)
   Genes: MDH [At3g47520]

3. (S)-malate:NAD+ oxidoreductase, EC 1.1.1.37
   Malate + NAD+ + 0.0024909 prot_Q9SN86 -> NADH + Oxaloacetate + H+, proton  (chloroplast)
   Genes: MDH [At3g47520]

4. dihydrolipoylprotein:NAD+ oxidoreductase (reversible), EC 1.8.1.4
   NADH + H+, proton + (R)-N6-lipoyl-L-lysyl-[protein] + 0.035785 prot_O65396 + 0.0916071 prot_O80988 + 0.0144098 prot_Q9LQL0 + 0.0434686 prot_Q9M5K3 -> (R)-N6-dihydrolipoyl-L-lysyl-(protein) + NAD+  (chloroplast)
   Genes: AT1G11860 [At1g11860] and AT1G32470 [At1g32470] and mtLPD1 [At1g48030] and GLDP2 [At2g26080]

5. dihydrolipoylprotein:NAD+ oxidoreductase, EC 1.8.1.4
   (R)-N6-dihydrolipoyl-L-lysyl-(protein) + NAD+ + 0.035785 prot_O65396 + 0.0916071 prot_O80988 + 0.0144098 prot_Q9LQL0 + 0.0434686 prot_Q9M5K3 -> NADH + H+, proton + (R)-N6-lipoyl-L-lysyl-[protein]  (chloroplast)
   Genes: AT1G11860 [At1g11860] and AT1G32470 [At1g32470] and mtLPD1 [At1g48030] and GLDP2 [At2g26080]

6. dihydrolipoylprotein:NAD+ oxidoreductase (reversible), EC 1.8.1.4
   NADH + H+, proton + (R)-N6-lipoyl-L-lysyl-[protein] + 0.035785 prot_O65396 + 0.0916071 prot_O80988 + 0.0144501 prot_P25855 + 0.0434686 prot_Q9M5K3 -> (R)-N6-dihydrolipoyl-L-lysyl-(protein) + NAD+  (chloroplast)
   Genes: AT1G11860 [At1g11860] and mtLPD1 [At1g48030] and GLDP2 [At2g26080] and GDCH [At2g35370]

7. dihydrolipoylprotein:NAD+ oxidoreductase, EC 1.8.1.4
   (R)-N6-dihydrolipoyl-L-lysyl-(protein) + NAD+ + 0.035785 prot_O65396 + 0.0916071 prot_O80988 + 0.0144501 prot_P25855 + 0.0434686 prot_Q9M5K3 -> NADH + H+, proton + (R)-N6-lipoyl-L-lysyl-[protein]  (chloroplast)
   Genes: AT1G11860 [At1g11860] and mtLPD1 [At1g48030] and GLDP2 [At2g26080] and GDCH [At2g35370]

8. dihydrolipoylprotein:NAD+ oxidoreductase (reversible), EC 1.8.1.4
   NADH + H+, proton + (R)-N6-lipoyl-L-lysyl-[protein] + 0.035785 prot_O65396 + 0.0916071 prot_O80988 + 0.0144098 prot_Q9LQL0 + 0.043467 prot_Q9M5K2 -> (R)-N6-dihydrolipoyl-L-lysyl-(protein) + NAD+  (chloroplast)
   Genes: AT1G11860 [At1g11860] and AT1G32470 [At1g32470] and GLDP2 [At2g26080] and mtLPD2 [At3g17240]

9. dihydrolipoylprotein:NAD+ oxidoreductase, EC 1.8.1.4
   (R)-N6-dihydrolipoyl-L-lysyl-(protein) + NAD+ + 0.035785 prot_O65396 + 0.0916071 prot_O80988 + 0.0144098 prot_Q9LQL0 + 0.043467 prot_Q9M5K2 -> NADH + H+, proton + (R)-N6-lipoyl-L-lysyl-[protein]  (chloroplast)
   Genes: AT1G11860 [At1g11860] and AT1G32470 [At1g32470] and GLDP2 [At2g26080] and mtLPD2 [At3g17240]

10. dihydrolipoylprotein:NAD+ oxidoreductase (reversible), EC 1.8.1.4
   NADH + H+, proton + (R)-N6-lipoyl-L-lysyl-[protein] + 0.035785 prot_O65396 + 0.0909219 prot_Q94B78 + 0.0144098 prot_Q9LQL0 + 0.0434686 prot_Q9M5K3 -> (R)-N6-dihydrolipoyl-L-lysyl-(protein) + NAD+  (chloroplast)
   Genes: AT1G11860 [At1g11860] and AT1G32470 [At1g32470] and mtLPD1 [At1g48030] and GLDP1 [At4g33010]

11. dihydrolipoylprotein:NAD+ oxidoreductase, EC 1.8.1.4
   (R)-N6-dihydrolipoyl-L-lysyl-(protein) + NAD+ + 0.035785 prot_O65396 + 0.0909219 prot_Q94B78 + 0.0144098 prot_Q9LQL0 + 0.0434686 prot_Q9M5K3 -> NADH + H+, proton + (R)-N6-lipoyl-L-lysyl-[protein]  (chloroplast)
   Genes: AT1G11860 [At1g11860] and AT1G32470 [At1g32470] and mtLPD1 [At1g48030] and GLDP1 [At4g33010]

12. dihydrolipoylprotein:NAD+ oxidoreductase (reversible), EC 1.8.1.4
   NADH + H+, proton + (R)-N6-lipoyl-L-lysyl-[protein] + 0.035785 prot_O65396 + 0.0916071 prot_O80988 + 0.0144501 prot_P25855 + 0.043467 prot_Q9M5K2 -> (R)-N6-dihydrolipoyl-L-lysyl-(protein) + NAD+  (chloroplast)
   Genes: AT1G11860 [At1g11860] and GLDP2 [At2g26080] and GDCH [At2g35370] and mtLPD2 [At3g17240]

13. dihydrolipoylprotein:NAD+ oxidoreductase, EC 1.8.1.4
   (R)-N6-dihydrolipoyl-L-lysyl-(protein) + NAD+ + 0.035785 prot_O65396 + 0.0916071 prot_O80988 + 0.0144501 prot_P25855 + 0.043467 prot_Q9M5K2 -> NADH + H+, proton + (R)-N6-lipoyl-L-lysyl-[protein]  (chloroplast)
   Genes: AT1G11860 [At1g11860] and GLDP2 [At2g26080] and GDCH [At2g35370] and mtLPD2 [At3g17240]

14. dihydrolipoylprotein:NAD+ oxidoreductase (reversible), EC 1.8.1.4
   NADH + H+, proton + (R)-N6-lipoyl-L-lysyl-[protein] + 0.035785 prot_O65396 + 0.0144501 prot_P25855 + 0.0909219 prot_Q94B78 + 0.0434686 prot_Q9M5K3 -> (R)-N6-dihydrolipoyl-L-lysyl-(protein) + NAD+  (chloroplast)
   Genes: AT1G11860 [At1g11860] and mtLPD1 [At1g48030] and GDCH [At2g35370] and GLDP1 [At4g33010]

15. dihydrolipoylprotein:NAD+ oxidoreductase, EC 1.8.1.4
   (R)-N6-dihydrolipoyl-L-lysyl-(protein) + NAD+ + 0.035785 prot_O65396 + 0.0144501 prot_P25855 + 0.0909219 prot_Q94B78 + 0.0434686 prot_Q9M5K3 -> NADH + H+, proton + (R)-N6-lipoyl-L-lysyl-[protein]  (chloroplast)
   Genes: AT1G11860 [At1g11860] and mtLPD1 [At1g48030] and GDCH [At2g35370] and GLDP1 [At4g33010]

16. dihydrolipoylprotein:NAD+ oxidoreductase (reversible), EC 1.8.1.4
   NADH + H+, proton + (R)-N6-lipoyl-L-lysyl-[protein] + 0.035785 prot_O65396 + 0.0909219 prot_Q94B78 + 0.0144098 prot_Q9LQL0 + 0.043467 prot_Q9M5K2 -> (R)-N6-dihydrolipoyl-L-lysyl-(protein) + NAD+  (chloroplast)
   Genes: AT1G11860 [At1g11860] and AT1G32470 [At1g32470] and mtLPD2 [At3g17240] and GLDP1 [At4g33010]

17. dihydrolipoylprotein:NAD+ oxidoreductase, EC 1.8.1.4
   (R)-N6-dihydrolipoyl-L-lysyl-(protein) + NAD+ + 0.0035785 prot_O65396 + 0.00909219 prot_Q94B78 + 0.00144098 prot_Q9LQL0 + 0.0043467 prot_Q9M5K2 -> NADH + H+, proton + (R)-N6-lipoyl-L-lysyl-[protein]  (chloroplast)
   Genes: AT1G11860 [At1g11860] and AT1G32470 [At1g32470] and mtLPD2 [At3g17240] and GLDP1 [At4g33010]

18. dihydrolipoylprotein:NAD+ oxidoreductase (reversible), EC 1.8.1.4
   NADH + H+, proton + (R)-N6-lipoyl-L-lysyl-[protein] + 0.035785 prot_O65396 + 0.0144501 prot_P25855 + 0.0909219 prot_Q94B78 + 0.043467 prot_Q9M5K2 -> (R)-N6-dihydrolipoyl-L-lysyl-(protein) + NAD+  (chloroplast)
   Genes: AT1G11860 [At1g11860] and GDCH [At2g35370] and mtLPD2 [At3g17240] and GLDP1 [At4g33010]

19. dihydrolipoylprotein:NAD+ oxidoreductase, EC 1.8.1.4
   (R)-N6-dihydrolipoyl-L-lysyl-(protein) + NAD+ + 0.035785 prot_O65396 + 0.0144501 prot_P25855 + 0.0909219 prot_Q94B78 + 0.043467 prot_Q9M5K2 -> NADH + H+, proton + (R)-N6-lipoyl-L-lysyl-[protein]  (chloroplast)
   Genes: AT1G11860 [At1g11860] and GDCH [At2g35370] and mtLPD2 [At3g17240] and GLDP1 [At4g33010]

20. 2-phosphoglycolate phosphohydrolase, EC 3.1.3.18
   H2O, water + 2-Phosphoglycolate + 0.0378253 prot_P0DKC3 -> Orthophosphate + Glycolate  (chloroplast)
   Genes: PGLP1 [At5g36700]

21. glycolate transporter
   Glycolate [chloroplast] -> Glycolate [cytosol] + photorespiration exchange constraint [chloroplast]

22. glycolate transporter (reversible)
   Glycolate [cytosol] + photorespiration exchange constraint [chloroplast] -> Glycolate [chloroplast]

23. glycerate transporter (reversible)
   D-glycerate [cytosol] + photorespiration exchange constraint [chloroplast] + 0.306794 prot_standard [chloroplast] -> Glycerate [chloroplast]

24. GCEA kinase, EC 2.7.1.31
   Adenosine 5-triphosphate + Glycerate + 0.0399314 prot_Q944I4 -> Adenosine 5-diphosphate + H+, proton + 3-Phosphoglycerate  (chloroplast)
   Genes: AT1G80380 [At1g80380]

25. glycerate transporter
   Glycerate [chloroplast] + 0.306794 prot_standard [chloroplast] -> D-glycerate [cytosol] + photorespiration exchange constraint [chloroplast]

26. 2-phosphoglycolate phosphohydrolase, EC 3.1.3.18
   H2O, water + 2-Phosphoglycolate + 0.0378253 prot_P0DKC4 -> Orthophosphate + Glycolate  (chloroplast)
   Genes: AT5G36790 [At5g36790]

27. RuBisCO, EC 4.1.1.39
   O2, oxygen + Ribulose 1,5-bisphosphate + 3 rubisco carboxylation/oxygenation constraint + 3.58774 prot_O03042 + 1.37425 prot_P10798 -> 2 H+, proton + 3-Phosphoglycerate + 2-Phosphoglycolate  (chloroplast)
   Genes: rbcL [AtCg00490] and RBCS3B [At5g38410]

28. RuBisCO, EC 4.1.1.39
   O2, oxygen + Ribulose 1,5-bisphosphate + 3 rubisco carboxylation/oxygenation constraint + 3.58774 prot_O03042 + 1.37873 prot_P10797 -> 2 H+, proton + 3-Phosphoglycerate + 2-Phosphoglycolate  (chloroplast)
   Genes: rbcL [AtCg00490] and RBCS2B [At5g38420]

29. RuBisCO, EC 4.1.1.39
   O2, oxygen + Ribulose 1,5-bisphosphate + 3 rubisco carboxylation/oxygenation constraint + 3.58774 prot_O03042 + 1.37439 prot_P10796 -> 2 H+, proton + 3-Phosphoglycerate + 2-Phosphoglycolate  (chloroplast)
   Genes: rbcL [AtCg00490] and RBCS1B [At5g38430]

30. 5,10-Methylenetetrahydrofolate:glycine hydroxymethyltransferase, EC 2.1.2.1
   H2O, water + Glycine + 5,10-Methylenetetrahydrofolate + 0.322128 prot_Q94JQ3 -> 5,6,7,8-Tetrahydrofolate + Serine  (chloroplast)
   Genes: SHM3 [At4g32520]

31. 5,10-Methylenetetrahydrofolate:glycine hydroxymethyltransferase (reversible), EC 2.1.2.1
   5,6,7,8-Tetrahydrofolate + Serine + 1.7996 prot_Q94JQ3 -> H2O, water + Glycine + 5,10-Methylenetetrahydrofolate  (chloroplast)
   Genes: SHM3 [At4g32520]

Genes: AT1G80380, MDH, SHM3, PGLP1, AT5G36790, AT1G11860, AT1G32470, mtLPD1, GLDP2, GDCH, mtLPD2, GLDP1, rbcL, RBCS1A, RBCS3B, RBCS2B, RBCS1B

Subsystem: photorespiration